One subsystem of iCN718 strain model 509170.6, a genome-scale metabolic model of Acinetobacter baumannii strain 509170.6: 4 reactions and 3 genes.

1. OGDE1
   2 Oxoadipate + Lipoamide C8H15NOS2 => S-Glutaryldihydrolipoamide + CO2  (cytosol)
   Genes: ABAYE0780

2. Glutaryl CoAdihydrolipoamide S succinyltransferase, EC 2.3.1.61
   S-Glutaryldihydrolipoamide + CoA <=> Dihydrolipoamide C8H17NOS2 + Glutaryl-CoA mitochondria  (cytosol)
   Genes: ABAYE0781

3. GCDH
   Glutaryl-CoA mitochondria <=> Crotonoyl-CoA + CO2  (cytosol)
   Genes: ABAYE3097

4. ALDH_1
   H2O + (S)-Methylmalonate semialdehyde + NAD+ <=> 2 H+ + Methylmalonate + NADH  (cytosol)

Subsystem: Lysine degradation